NL_bin_38_pep (JianfengLiu1/Biohydrogen_GEMs_iMeta): Reactions with no subsystem
Organism: an organism or community that the file does not name
15 reactions and 6 genes.

1. D-erythrose 4-phosphate oxidoreductase (NAD) (E4POR1)
   D-Erythrose 4-phosphate + H2O + NAD+ -> 4-Phospho-D-erythronate + 2 H+ + NADH  (cytosol)

2. 4-phospho-D-erythronate 2-oxidoreductase (NAD) (4PEOR)
   4-Phospho-D-erythronate + NAD+ -> 2-Oxo-3-hydroxy-4-phosphobutanoate + H+ + NADH  (cytosol)

3. O-Phospho-4-hydroxy-L-threonine aminotransferase (PHTHAT)
   2-Oxoglutarate + O-Phospho-4-hydroxy-L-threonine <-> 2-Oxo-3-hydroxy-4-phosphobutanoate + L-Glutamate  (cytosol)

4. Glutamine synthetase (GLNS_1)
   ATP + L-Glutamate + Ammonia -> ADP + L-Glutamine + Phosphate  (cytosol)
   Genes: NL_bin_38_GM000274 or NL_bin_38_GM000959

5. Biomass reaction (Growth)
   0.000223 10-Formyltetrahydrofolate + 0.513689 L-Alanine + 0.000223 S-Adenosyl-L-methionine + 0.295792 L-Arginine + 0.241055 L-Asparagine + 0.241055 L-Aspartate + 54.1248 ATP + 0.005205 Calcium + 0.005205 Chloride + 0.000576 CoA + 0.0001 Co2+ + 0.133508 CTP + 0.000709 Copper + 0.09158 L-Cysteine + 0.026166 DATP + 0.027017 DCTP + 0.027017 DGTP + 0.026166 DTTP + 0.000223 FAD + 0.006715 Fe2+ + 0.007808 Iron (Fe3+) + 0.26316 L-Glutamine + 0.26316 L-Glutamate + 0.612638 Glycine + 0.215096 GTP + 48.6015 H2O + 0.094738 L-Histidine + 0.290529 L-Isoleucine + 0.195193 Potassium + 0.450531 L-Leucine + 0.343161 L-Lysine + 0.153686 L-Methionine + 0.008675 Magnesium + 0.000223 5,10-Methylenetetrahydrofolate + 0.000691 Manganese + 0.0001 Menaquinol 8 + 0.001831 NAD+ + 0.000447 NADP+ + 0.185265 L-Phenylalanine + 0.221055 L-Proline + 0.000223 Pyridoxal 5'-phosphate + 0.000223 Riboflavin C17H20N4O6 + 0.215792 L-Serine + 0.004338 Sulfate + 0.000223 5,6,7,8-Tetrahydrofolate + 0.000223 Thiamine diphosphate + 0.253687 L-Threonine + 0.056843 L-Tryptophan + 0.137896 L-Tyrosine + 0.1 Undecaprenyl-diphospho-N-acetylmuramoyl-(N-acetylglucosamine)-L-ala-D-glu-meso-2,6-diaminopimeloyl-D-ala-D-ala + 0.144104 UTP + 0.423162 L-Valine + 0.000341 Zinc -> 53.95 ADP + 53.95 H+ + 53.9457 Phosphate + 0.773903 Diphosphate  (cytosol)

6. Metb1 (rev) (METB2)
   O Acetyl L homoserine + L-Cysteine <-> Acetate + L-Cystathionine + H+  (cytosol)

7. NADH oxidase (NOX), EC 1.6.3.1, 1.6.3.3
   H+ + NADH + O2 -> Hydrogen peroxide + NAD+  (cytosol)
   Genes: NL_bin_38_GM000919 or (NL_bin_38_GM000912 and NL_bin_38_GM000913)

8. 6-pyruvoyl tetrahydro pterin synthase(2ahhmp forming) (PTHPS3)
   2-Amino-4-hydroxy-6-(erythro-1,2,3-trihydroxypropyl)dihydropteridine triphosphate + H2O -> Glycolaldehyde + 2 Amino 4 hydroxy 6 hydroxymethyl 7 8 dihydropteridine + Inorganic triphosphate  (cytosol)

9. Homoserine deaminase (HSDA), EC 4.4.1.1
   L-Homoserine -> 2-Oxobutanoate + Ammonium  (cytosol)

10. 2-aceto-2-hydroxybutanoate synthase (ACHBS2)
   2-(alpha-Hydroxyethyl)thiamine diphosphate + 2-Oxobutanoate -> (S)-2-Aceto-2-hydroxybutanoate + H+ + Thiamine diphosphate  (cytosol)
   Genes: NL_bin_38_GM001407

11. Pyruvate acetaldehydetransferase (decarboxylating) (ACLSa_1)
   2 H+ + Pyruvate + Thiamine diphosphate -> 2-(alpha-Hydroxyethyl)thiamine diphosphate + CO2  (cytosol)
   Genes: NL_bin_38_GM001407

12. Acetolactate synthase (ACLSb_1)
   2-(alpha-Hydroxyethyl)thiamine diphosphate + Pyruvate -> (S)-2-Acetolactate + H+ + Thiamine diphosphate  (cytosol)
   Genes: NL_bin_38_GM001407

13. ADD_respiratory1
   7 ADP + 11 H+ + 4 NADH + 2 O2 + 7 Phosphate -> 7 ATP + 11 H2O + 4 NAD+  (cytosol)

14. NADH
   NADH <-> NAD+  (cytosol)

15. NADPH
   NADPH <-> NADP+  (cytosol)